pyruvate fermentation to ethanol I in an organism or community that the file does not name
Subsystem of filtered-Reactions.tbl (DriesClose/Validation-PaRMMoSaHN), a genome-scale metabolic model of an organism or community that the file does not name. It holds 19 reactions and 8 genes.

1. Acetyl-CoA:formate C-acetyltransferase, EC 2.3.1.54
   Pyruvate + CoA => Formate + Acetyl-CoA  (cytosol)
   Genes: OCPOBL_10015 or OCPOBL_10050

2. Ethanol:NAD+ oxidoreductase, EC 1.1.1.1
   NAD + Ethanol <=> H+ + NADH + Acetaldehyde  (cytosol)
   Genes: OCPOBL_06535 or OCPOBL_15640

3. Glycerol:NAD+ oxidoreductase, EC 1.1.1.1
   NAD + Glycerol <=> H+ + NADH + D-Glyceraldehyde  (cytosol)
   Genes: OCPOBL_06535 or OCPOBL_15640 or OCPOBL_23490

4. Retinol:NAD+ oxidoreductase, EC 1.1.1.1
   NAD + Retinol <=> H+ + NADH + Retinal  (cytosol)
   Genes: OCPOBL_06535 or OCPOBL_15640

5. Propane-1,3-diol:NAD+ 1-oxidoreductase, EC 1.1.1.1
   H+ + NADH + Propanal <=> NAD + Optal  (cytosol)
   Genes: OCPOBL_06535 or OCPOBL_10960 or OCPOBL_14770 or OCPOBL_15640 or OCPOBL_18875

6. Phenylethylalcohol:NAD+ oxidoreductase, EC 1.1.1.1
   NAD + 2-phenylethanol <=> H+ + NADH + alpha-Tolualdehyde  (cytosol)
   Genes: OCPOBL_06535 or OCPOBL_15640

7. 4-Hydroxyphenylethanol:NAD+ oxidoreductase, EC 1.1.1.1
   NAD + Tyrosol <=> H+ + NADH + 4-Hydroxyphenylacetaldehyde  (cytosol)
   Genes: OCPOBL_06535 or OCPOBL_15640

8. rxn03282, EC 1.1.1.1
   NAD + 5beta-Cholestane-3alpha,7alpha,26-triol <=> H+ + NADH + 3alpha,7alpha-Dihydroxy-5beta-cholestan-26-al  (cytosol)
   Genes: OCPOBL_06535 or OCPOBL_15640

9. 3,4-Dihydroxyphenylethyleneglycol:NAD+ oxidoreductase, EC 1.1.1.1
   NAD + 3,4-Dihydroxyphenylethyleneglycol <=> H+ + NADH + 3,4-Dihydroxymandelaldehyde  (cytosol)
   Genes: OCPOBL_06535 or OCPOBL_15640

10. 3-Methylbutanol:NAD(P) oxidoreductase, EC 1.1.1.1
   NAD + Isoamyl alcohol <=> H+ + NADH + 3-Methylbutanal  (cytosol)
   Genes: OCPOBL_06535 or OCPOBL_15640

11. 1-hydroxymethylnaphthalene:NAD+ oxidoreductase, EC 1.1.1.1
   NAD + 1-Naphthalenemethanol <=> H+ + NADH + 1-Naphthaldehyde  (cytosol)
   Genes: OCPOBL_06535 or OCPOBL_15640

12. (2-naphthyl)methanol:NAD+ oxidoreductase, EC 1.1.1.1
   NAD + (2-Naphthyl)methanol <=> H+ + NADH + 2-Naphthaldehyde  (cytosol)
   Genes: OCPOBL_06535 or OCPOBL_15640

13. propanoyl-CoA:formate C-propanoyltransferase, EC 2.3.1.54
   CoA + 2-Oxobutyrate => Formate + Propionyl-CoA  (cytosol)
   Genes: OCPOBL_10015 or OCPOBL_10050

14. Trichloroethanol:NAD+ oxidoreductase, EC 1.1.1.1
   H+ + NADH + Chloral hydrate => H2O + NAD + Trichloroethanol  (cytosol)
   Genes: OCPOBL_06535 or OCPOBL_15640

15. alcophosphamide:NAD+ oxidoreductase, EC 1.1.1.1
   H+ + NADH + Aldophosphamide <=> NAD + Alcophosphamide  (cytosol)
   Genes: OCPOBL_06535 or OCPOBL_15640

16. 2-phenyl-1,3-propanediol monocarbamate:NAD+ oxidoreductase, EC 1.1.1.1
   NAD + 2-Phenyl-1,3-propanediol monocarbamate <=> H+ + NADH + 3-Carbamoyl-2-phenylpropionaldehyde  (cytosol)
   Genes: OCPOBL_06535 or OCPOBL_15640

17. 4-hydroxy-5-phenyltetrahydro-1,3-oxazin-2-one:NAD+ oxidoreductase, EC 1.1.1.1
   NAD + 4-Hydroxy-5-phenyltetrahydro-1,3-oxazin-2-one <=> H+ + NADH + 5-Phenyl-1,3-oxazinane-2,4-dione  (cytosol)
   Genes: OCPOBL_06535 or OCPOBL_15640

18. trans-3-Chloro-2-propene-1-ol:NAD+ oxidoreductase, EC 1.1.1.1
   NAD + trans-3-Chloro-2-propene-1-ol <=> H+ + NADH + 3-Chloroallyl aldehyde  (cytosol)
   Genes: OCPOBL_06535 or OCPOBL_15640

19. cis-3-Chloro-2-propene-1-ol:NAD+ oxidoreductase, EC 1.1.1.1
   NAD + cis-3-Chloro-2-propene-1-ol <=> H+ + NADH + cis-3-Chloroallyl aldehyde  (cytosol)
   Genes: OCPOBL_06535 or OCPOBL_15640

Genes: OCPOBL_10015, OCPOBL_10050, OCPOBL_06535, OCPOBL_15640, OCPOBL_23490, OCPOBL_10960, OCPOBL_14770, OCPOBL_18875